Leaf371 (apachecolab/GEM-Generation-Pipeline): Arginine and Proline Metabolism
Organism: an organism or community that the file does not name
17 reactions and 24 genes.

1. Acetylornithine transaminase, EC 2.6.1.11
   N2-Acetyl-L-ornithine + 2-Oxoglutarate ⇌ N-Acetyl-L-glutamate 5-semialdehyde + L-Glutamate  (cytosol)
   Genes: WP_062595192.1 or WP_062596285.1

2. Ornithine transacetylase, EC 2.3.1.35
   N2-Acetyl-L-ornithine + L-Glutamate ⇌ N-Acetyl-L-glutamate + Ornithine  (cytosol)
   Genes: WP_062595649.1

3. Acetylglutamate kinase, EC 2.7.2.8
   N-Acetyl-L-glutamate + ATP → N-Acetyl-L-glutamyl 5-phosphate + ADP  (cytosol)
   Genes: WP_062595231.1

4. Ornithine cyclodeaminase, EC 4.3.1.12
   Ornithine ⇌ Ammonium + L-Proline  (cytosol)
   Genes: WP_062596067.1

5. Proline dehydrogenase (q8)
   L-Proline + Ubiquinone-8 → 1-Pyrroline-5-carboxylate + H+ + Ubiquinol-8  (cytosol)
   Genes: WP_062595222.1

6. PROR
   L-Proline ⇌ H+ + D-Proline  (cytosol)
   Genes: WP_062591679.1 or WP_062595220.1

7. Agmatinase, EC 3.5.3.11
   Agmatine + H_2O → Putrescine + Urea  (cytosol)
   Genes: WP_062596674.1

8. Putrescine Transaminase, EC 2.6.1.29, 2.6.1.82
   2-Oxoglutarate + Putrescine → 4-Aminobutanal + L-Glutamate  (cytosol)
   Genes: WP_062594446.1 or WP_062596528.1

9. Urease, EC 3.5.1.5
   H_2O + 2 H+ + Urea → CO_2 + 2 Ammonium  (cytosol)
   Genes: (WP_062591957.1 and WP_062591970.1) or (WP_062591962.1 and WP_062591970.1) or (WP_062591957.1 and WP_062591962.1 and WP_062591970.1 and WP_062591975.1 and WP_062592179.1 and WP_200943855.1)

10. Allophanate hydrolase, EC 3.5.1.54
   Allophanate + H_2O + 3 H+ → 2 CO_2 + 2 Ammonium  (cytosol)
   Genes: WP_062593890.1 or WP_062596784.1

11. Amidase, EC 3.5.1.4
   Acetamide + H_2O → Acetate + Ammonium  (cytosol)
   Genes: WP_082477334.1

12. Arginine deiminase, EC 3.5.3.6
   L-Arginine + H_2O → L-Citrulline + Ammonium  (cytosol)
   Genes: WP_062595150.1

13. 2-dehydro-3-deoxy-phosphogluconate aldolase, EC 4.1.3.16, 4.1.3.42
   4 Hydroxy 2 oxoglutarate ⇌ Glyoxylate + Pyruvate  (cytosol)
   Genes: WP_062595901.1

14. Gamma-glutamyl-gamma aminobutyric acid dehydrogenase, EC 1.2.1.-
   Gamma-glutamyl-gamma-butyraldehyde + H_2O + Nicotinamide adenine dinucleotide phosphate ⇌ Gamma-glutamyl-gamma aminobutyric acid + 2 H+ + Nicotinamide adenine dinucleotide phosphate - reduced  (cytosol)
   Genes: WP_062594398.1

15. Gamma glutamyl gamma aminobutyric acid dehydrogenase
   Gamma-glutamyl-gamma-butyraldehyde + H_2O + Nicotinamide adenine dinucleotide ⇌ Gamma-glutamyl-gamma aminobutyric acid + 2 H+ + Nicotinamide adenine dinucleotide - reduced  (cytosol)
   Genes: WP_062594398.1

16. Methylthioadenosine nucleosidase, EC 3.2.2.16, 3.2.2.9
   5-Methylthioadenosine + H_2O → 5-Methylthio-D-ribose + Adenine  (cytosol)
   Genes: WP_062595584.1

17. 5-methylthioribose kinase, EC 2.7.1.100
   5-Methylthio-D-ribose + ATP → 5-Methylthio-5-deoxy-D-ribose 1-phosphate + ADP + H+  (cytosol)